Fatty Acid Degradation in Granulosicoccus antarcticus IMCC3135
Subsystem of KBase model GCF_002215215.1, a genome-scale metabolic model of Granulosicoccus antarcticus IMCC3135. It holds 5 reactions and 34 genes.
The model file names no subsystems; reactions are grouped by the subsystem or pathway that their identifiers have in BiGG, VMH, KEGG or MetaCyc, so a group may be only a fragment of its pathway.

1. (S)-3-Hydroxybutanoyl-CoA:NAD+ oxidoreductase, EC 1.1.1.211, 1.1.1.35
   NAD + (S)-3-Hydroxybutyryl-CoA <=> NADH + H+ + Acetoacetyl-CoA  (cytosol)
   Genes: IMCC3135_RS07005 and IMCC3135_RS16890 and IMCC3135_RS33490 and IMCC3135_RS26995 and IMCC3135_RS31560 and IMCC3135_RS16600 and IMCC3135_RS12580 and IMCC3135_RS17465 and IMCC3135_RS16605 and IMCC3135_RS15060
   KEGG R01975

2. Acetyl-CoA:acetyl-CoA C-acetyltransferase, EC 2.3.1.9
   2 Acetyl-CoA <=> CoA + Acetoacetyl-CoA  (cytosol)
   Genes: (IMCC3135_RS03490 and IMCC3135_RS31555 and IMCC3135_RS15065 and IMCC3135_RS26990 and IMCC3135_RS16640 and IMCC3135_RS26320 and IMCC3135_RS18995) or (IMCC3135_RS03490 and IMCC3135_RS31555 and IMCC3135_RS16595 and IMCC3135_RS15065 and IMCC3135_RS33540 and IMCC3135_RS26990 and IMCC3135_RS16640 and IMCC3135_RS26320 and IMCC3135_RS18995 and IMCC3135_RS11585)
   KEGG R00238

3. (S)-3-Hydroxybutanoyl-CoA 3-epimerase, EC 5.1.2.3
   (S)-3-Hydroxybutyryl-CoA <=> (R)-3-Hydroxybutanoyl-CoA  (cytosol)
   Genes: IMCC3135_RS33490 and IMCC3135_RS26995 and IMCC3135_RS31560 and IMCC3135_RS16605 and IMCC3135_RS15060
   KEGG R03276

4. (S)-3-Hydroxybutanoyl-CoA hydro-lyase, EC 4.2.1.-, 4.2.1.17, 4.2.1.55
   (S)-3-Hydroxybutyryl-CoA <=> H2O + Crotonyl-CoA  (cytosol)
   Genes: IMCC3135_RS26720 and IMCC3135_RS13830 and IMCC3135_RS33490 and IMCC3135_RS16615 and IMCC3135_RS26995 and IMCC3135_RS30815 and IMCC3135_RS33550 and IMCC3135_RS04240 and IMCC3135_RS31560 and IMCC3135_RS26950 and IMCC3135_RS15080 and IMCC3135_RS16625 and IMCC3135_RS27355 and IMCC3135_RS15060 and IMCC3135_RS14415 and IMCC3135_RS16630
   KEGG R03026

5. Butanoyl-CoA:oxygen 2-oxidoreductase, EC 1.3.3.6, 1.3.8.1, 1.3.99.-
   Crotonyl-CoA + FADH2 => FAD + H+ + Butyryl-CoA  (cytosol)
   Genes: IMCC3135_RS21705 and IMCC3135_RS11025
   KEGG R01175

Genes: IMCC3135_RS07005, IMCC3135_RS16890, IMCC3135_RS33490, IMCC3135_RS26995, IMCC3135_RS31560, IMCC3135_RS16600, IMCC3135_RS12580, IMCC3135_RS17465, IMCC3135_RS16605, IMCC3135_RS15060, IMCC3135_RS03490, IMCC3135_RS31555, IMCC3135_RS15065, IMCC3135_RS26990, IMCC3135_RS16640, IMCC3135_RS26320, IMCC3135_RS18995, IMCC3135_RS16595, IMCC3135_RS33540, IMCC3135_RS11585, IMCC3135_RS21705, IMCC3135_RS11025, IMCC3135_RS26720, IMCC3135_RS13830, IMCC3135_RS16615, IMCC3135_RS30815, IMCC3135_RS33550, IMCC3135_RS04240, IMCC3135_RS26950, IMCC3135_RS15080, IMCC3135_RS16625, IMCC3135_RS27355, IMCC3135_RS14415, IMCC3135_RS16630